E. coli iJR904 (bioasp/meneco-pp): Folate Metabolism
Organism: an organism or community that the file does not name
8 reactions.
The model file names no subsystems; reactions are grouped by the subsystem or pathway that their identifiers have in BiGG, VMH, KEGG or MetaCyc, so a group may be only a fragment of its pathway.

- 5-Formyltetrahydrofolate + H+ -> 5,10-Methenyltetrahydrofolate + H2O in the cytosol. Aminomethyltransferase (EC 2.1.2.10), no gene assigned.
- H2O + 5,10-Methenyltetrahydrofolate <-> 10-Formyltetrahydrofolate + H+ in the cytosol. Methenyltetrahydrofolate cyclohydrolase (EC 1.5.1.15, 3.5.4.9), no gene assigned.
- 10-Formyltetrahydrofolate + H2O -> H+ + 5,6,7,8-Tetrahydrofolate + Formate in the cytosol. Formyltetrahydrofolate deformylase (EC 3.5.1.10), no gene assigned.
- ATP C10H12N5O13P3 + Formate + 5,6,7,8-Tetrahydrofolate -> ADP C10H12N5O10P2 + 10-Formyltetrahydrofolate + Phosphate in the cytosol. Formate-tetrahydrofolate ligase (EC 6.3.4.3), no gene assigned.
- Glycine + Nicotinamide adenine dinucleotide + 5,6,7,8-Tetrahydrofolate -> CO2 + 5,10-Methylenetetrahydrofolate + Ammonium + Nicotinamide adenine dinucleotide - reduced in the cytosol. Glycine Cleavage System (EC 1.4.4.2, 1.8.1.4, 2.1.2.10), no gene assigned.
- 5,10-Methylenetetrahydrofolate + Nicotinamide adenine dinucleotide phosphate <-> 5,10-Methenyltetrahydrofolate + Nicotinamide adenine dinucleotide phosphate - reduced in the cytosol. Methylenetetrahydrofolate dehydrogenase (NADP) (EC 1.5.1.5), no gene assigned.
- 2 H+ + 5,10-Methylenetetrahydrofolate + Nicotinamide adenine dinucleotide - reduced -> Nicotinamide adenine dinucleotide + 5-Methyltetrahydrofolate in the cytosol. 5,10-methylenetetrahydrofolate reductase (NADH) (EC 1.5.1.20), no gene assigned.
- Glycolaldehyde + H2O + Nicotinamide adenine dinucleotide -> 2 H+ + Glycolate C2H3O3 + Nicotinamide adenine dinucleotide - reduced in the cytosol. Glycolaldehyde dehydrogenase (EC 1.2.1.21), no gene assigned.